One subsystem of EMBL GEMs Rhizobium leguminosarum bv trifolii WSM1689, a genome-scale metabolic model of Rhizobium leguminosarum bv trifolii WSM1689: 3 reactions and 4 genes.
The model file names no subsystems; reactions are grouped by the subsystem or pathway that their identifiers have in BiGG, VMH, KEGG or MetaCyc, so a group may be only a fragment of its pathway.

1. Choline dehydrogenase, EC 1.1.1.1
   Choline + NAD+ => Betaine aldehyde + H+ + NADH  (cytosol)
   Genes: WP_025393719.1 or WP_025397100.1

2. D amino acid oxidase, EC 1.4.3.3
   D-Alanine + H2O + O2 => Hydrogen peroxide + Ammonium + Pyruvate  (cytosol)
   Genes: WP_025397103.1

3. G glutamyltransferase, EC 2.3.2.2
   L-Alanine + Reduced glutathione => Cys-Gly + 5 L Glutamyl L alanine  (cytosol)
   Genes: WP_025395979.1

Genes: WP_025393719.1, WP_025397100.1, WP_025397103.1, WP_025395979.1

Subsystem: Other Amino Acid Metabolism